O-Antigen nucleotide sugar biosynthesis - Mannheimia haemolytica D153
KEGG pathway mhae00541
Organism: Mannheimia haemolytica D153 (Prokaryotes > Bacteria > other Gammaproteobacteria > Mannheimia)
Derived from the reference map by orthology, which does not show that the pathway is active here.
Class: Metabolism > Glycan biosynthesis and metabolism

CMP-Neu5Ac biosynthesis, bacteria, UDP-GlcNAc => CMP-Neu5Ac (module M00922, complete in this genome):
(1) UDP-N-acetyl-alpha-D-glucosamine => N-Acetyl-D-mannosamine. UDP-N-acetyl-alpha-D-glucosamine + H2O <=> N-Acetyl-D-mannosamine + UDP (R00414, EC 3.2.1.183). Catalysed by UDP-N-acetylglucosamine 2-epimerase (hydrolysing): F382_04080.
(2) N-Acetyl-D-mannosamine => N-Acetylneuraminate. N-Acetylneuraminate + Orthophosphate <=> N-Acetyl-D-mannosamine + Phosphoenolpyruvate + H2O (R01804, EC 2.5.1.56). Catalysed by N-acetylneuraminate synthase: F382_04090.
(3) N-Acetylneuraminate <=> CMP-N-acetylneuraminate. CTP + N-Acetylneuraminate <=> Diphosphate + CMP-N-acetylneuraminate (R01117, EC 2.7.7.43). Catalysed by N-acylneuraminate cytidylyltransferase: F382_04085.

UDP-ManNAcA biosynthesis, UDP-GlcNAc => UDP-ManNAcA (module M01014, complete in this genome):
(1) UDP-N-acetyl-alpha-D-glucosamine <=> UDP-N-acetyl-D-mannosamine (R00420, EC 5.1.3.14). Catalysed by UDP-N-acetylglucosamine 2-epimerase (non-hydrolysing): F382_08120.
(2) UDP-N-acetyl-D-mannosamine => UDP-N-acetyl-D-mannosaminouronate. UDP-N-acetyl-D-mannosamine + 2 NAD+ + H2O <=> UDP-N-acetyl-D-mannosaminouronate + 2 NADH + 2 H+ (R03317, EC 1.1.1.336). Catalysed by UDP-N-acetyl-D-mannosaminuronic acid dehydrogenase: wecC (F382_08115), wecC (F382_09220).

dTDP-D-Fuc4NAc biosynthesis, Glc-1P => dTDP-D-Fuc4NAc (module M01025, partly present):
(1) D-Glucose 1-phosphate => dTDP-glucose. Reaction R02328. No gene is listed for this step.
(2) dTDP-glucose => dTDP-4-oxo-6-deoxy-D-glucose. dTDP-glucose <=> dTDP-4-oxo-6-deoxy-D-glucose + H2O (R06513, EC 4.2.1.46). Catalysed by dTDP-glucose 4,6-dehydratase: F382_10040.
(3) dTDP-4-oxo-6-deoxy-D-glucose => dTDP-4-amino-4,6-dideoxy-D-galactose. Reaction R04438. No gene is listed for this step.
(4) dTDP-4-amino-4,6-dideoxy-D-galactose => dTDP-4-acetamido-4,6-dideoxy-alpha-D-galactose. Acetyl-CoA + dTDP-4-amino-4,6-dideoxy-D-galactose <=> CoA + dTDP-4-acetamido-4,6-dideoxy-alpha-D-galactose (R10142, EC 2.3.1.210). Catalysed by dTDP-4-amino-4,6-dideoxy-D-galactose acyltransferase: F382_09225.

Further reactions:
  N-Acetyl-D-mannosamine 6-phosphate <=> N-Acetylneuraminate 9-phosphate. N-Acetylneuraminate 9-phosphate + Orthophosphate <=> N-Acetyl-D-mannosamine 6-phosphate + Phosphoenolpyruvate + H2O (R04435, EC 2.5.1.56). Catalysed by N-acetylneuraminate synthase: F382_04090.
  N-Glycoloyl-neuraminate <=> CMP-N-glycoloylneuraminate. CTP + N-Glycoloyl-neuraminate <=> Diphosphate + CMP-N-glycoloylneuraminate (R04215, EC 2.7.7.43). Catalysed by N-acylneuraminate cytidylyltransferase: F382_04085.
  D-Glucose 1-phosphate <=> UDP-glucose. UTP + D-Glucose 1-phosphate <=> Diphosphate + UDP-glucose (R00289, EC 2.7.7.9). Catalysed by UTP--glucose-1-phosphate uridylyltransferase: F382_01925.
  N-Acetyl-alpha-D-glucosamine 1-phosphate => UDP-N-acetyl-alpha-D-glucosamine. UTP + N-Acetyl-alpha-D-glucosamine 1-phosphate <=> Diphosphate + UDP-N-acetyl-alpha-D-glucosamine (R00416, EC 2.7.7.23). Catalysed by bifunctional UDP-N-acetylglucosamine pyrophosphorylase / glucosamine-1-phosphate N-acetyltransferase: glmU (F382_00210).

Other genes on the map:
  F382_11215: UDP-galactose-4-epimerase [K01784; EC 5.1.3.2]
  F382_08140: phosphomannomutase [K01840; EC 5.4.2.8]

Modules complete in this genome:
  CMP-KDO biosynthesis, ribulose-5P => CMP-KDO (M00063)
  ADP-LDmanHep biosynthesis, sedoheptulose-7P => ADP-LDmanHep (M00064)
  CMP-Neu5Ac biosynthesis, bacteria, UDP-GlcNAc => CMP-Neu5Ac (M00922)
  UDP-ManNAcA biosynthesis, UDP-GlcNAc => UDP-ManNAcA (M01014)
